AGORA2 Escherichia coli p0305293 6: Transport, periplasmatic (part 5 of 6)
Organism: Escherichia coli p0305293 6
1143 reactions.

- Menaquinone 8 [cytosol] ⇌ Menaquinone 8 [periplasm]. Menaquinone Secretion/ Uptake (Menaquinone 8), periplasmatic, no gene assigned.
- Menaquinone 8 [extracellular space] ⇌ Menaquinone 8 [periplasm]. Menaquinone 8 diffusion extracellular to periplasm, no gene assigned.
- Mn2+ [extracellular space] ⇌ Mn2+ [periplasm]. Mn2+ diffusion extracellular to periplasm, no gene assigned.
- H+ [periplasm] + Mn2+ [periplasm] → H+ [cytosol] + Mn2+ [cytosol]. manganese transport in via proton symport, periplasmatic, no gene assigned.
- D-Mannitol [extracellular space] ⇌ D-Mannitol [periplasm]. D-Mannitol diffusion extracellular to periplasm, no gene assigned.
- D-Mannitol [periplasm] + Phosphoenolpyruvate [cytosol] → D-Mannitol 1-phosphate [cytosol] + Pyruvate [cytosol]. mannitol transport via PEP:Pyr PTS, periplasmatic, no gene assigned.
- 3-(n-Morpholino)Propanesulfonic Acid [extracellular space] ⇌ 3-(n-Morpholino)Propanesulfonic Acid [periplasm]. 3-(n-Morpholino)Propanesulfonic Acid diffusion extracellular to periplasm, no gene assigned.
- ATP [cytosol] + H2O [cytosol] + 3-(n-Morpholino)Propanesulfonic Acid [periplasm] → ADP [cytosol] + H+ [cytosol] + 3-(n-Morpholino)Propanesulfonic Acid [cytosol] + phosphate [cytosol]. MOPS transport via ABC system, periplasmatic, no gene assigned.
- Menaquinone 7 [cytosol] → Menaquinone 7 [periplasm]. Menaquinone 7 secretion, periplasmatic, no gene assigned.
- Menaquinone 7 [extracellular space] ⇌ Menaquinone 7 [periplasm]. Menaquinone 7 diffusion extracellular to periplasm, no gene assigned.
- Morphine 3-Glucuronide [extracellular space] ⇌ Morphine 3-Glucuronide [periplasm]. Morphine 3-Glucuronide diffusion extracellular to periplasm, no gene assigned.
- H+ [periplasm] + Morphine 3-Glucuronide [periplasm] → H+ [cytosol] + Morphine 3-Glucuronide [cytosol]. Glucuronate transport in via proton symport Morphine 3-Glucuronide, periplasmatic, no gene assigned.
- Morphine 6-Glucuronide [extracellular space] ⇌ Morphine 6-Glucuronide [periplasm]. Morphine 6-Glucuronide diffusion extracellular to periplasm, no gene assigned.
- H+ [periplasm] + Morphine 6-Glucuronide [periplasm] → H+ [cytosol] + Morphine 6-Glucuronide [cytosol]. Glucuronate transport in via proton symport Morphine 6-Glucuronide, periplasmatic, no gene assigned.
- Morphine [cytosol] → Morphine [periplasm]. beta-glucuronidase reaction product export Morphine, periplasmatic, no gene assigned.
- Morphine [extracellular space] ⇌ Morphine [periplasm]. Morphine diffusion extracellular to periplasm, no gene assigned.
- methanesulfonate [extracellular space] ⇌ methanesulfonate [periplasm]. methanesulfonate diffusion extracellular to periplasm, no gene assigned.
- ATP [cytosol] + H2O [cytosol] + methanesulfonate [periplasm] → ADP [cytosol] + H+ [cytosol] + methanesulfonate [cytosol] + phosphate [cytosol]. methanesulfonate transport via ABC system (periplasm), periplasmatic, no gene assigned.
- 5-Methyltetrahydrofolate [cytosol] → 5-Methyltetrahydrofolate [periplasm]. Transport of Thf, Extracellular , periplasmatic, no gene assigned.
- Metronidazole Beta-D-Glucuronide [extracellular space] ⇌ Metronidazole Beta-D-Glucuronide [periplasm]. Metronidazole Beta-D-Glucuronide diffusion extracellular to periplasm, no gene assigned.
- H+ [periplasm] + Metronidazole Beta-D-Glucuronide [periplasm] → H+ [cytosol] + Metronidazole Beta-D-Glucuronide [cytosol]. Glucuronate transport in via proton symport Metronidazole Beta-D-Glucuronide, periplasmatic, no gene assigned.
- Metronidazole [cytosol] → Metronidazole [periplasm]. beta-glucuronidase reaction product export Metronidazole, periplasmatic, no gene assigned.
- Metronidazole [extracellular space] ⇌ Metronidazole [periplasm]. Metronidazole diffusion extracellular to periplasm, no gene assigned.
- Sodium [extracellular space] ⇌ Sodium [periplasm]. Sodium diffusion extracellular to periplasm, no gene assigned.
- H+ [cytosol] + Nicotinate [cytosol] ⇌ H+ [periplasm] + Nicotinate [periplasm]. Nicotinic acid transport by proton symport reversible, periplasmatic, no gene assigned.
- Nicotinate [extracellular space] ⇌ Nicotinate [periplasm]. Nicotinate diffusion extracellular to periplasm, no gene assigned.
- H+ [periplasm] + Sodium [cytosol] ⇌ H+ [cytosol] + Sodium [periplasm]. Sodium Proton Antiporter (H:Na Is 1:1), periplasmatic, no gene assigned.
- H+ [cytosol] + Nicotinamide [cytosol] ⇌ H+ [periplasm] + Nicotinamide [periplasm]. Nicotinamide transport by proton symport reversible, periplasmatic, no gene assigned.
- Nicotinamide [extracellular space] ⇌ Nicotinamide [periplasm]. Nicotinamide diffusion extracellular to periplasm, no gene assigned.
- Nitrosochloramphenicol [extracellular space] ⇌ Nitrosochloramphenicol [periplasm]. Nitrosochloramphenicol diffusion extracellular to periplasm, no gene assigned.
- Ammonium [periplasm] ⇌ Ammonium [cytosol]. Transport of Ammonium ion, periplasmatic, no gene assigned.
- Ammonium [extracellular space] ⇌ Ammonium [periplasm]. Ammonium diffusion extracellular to periplasm, no gene assigned.
- NMN [extracellular space] ⇌ NMN [periplasm]. NMN diffusion extracellular to periplasm, no gene assigned.
- NMN [periplasm] → NMN [cytosol]. NMN permease, periplasmatic, no gene assigned.
- Nitrite [extracellular space] ⇌ Nitrite [periplasm]. Nitrite diffusion extracellular to periplasm, no gene assigned.
- H+ [periplasm] + Nitrite [periplasm] → H+ [cytosol] + Nitrite [cytosol]. nitrite transport in via proton symport, irreversible, periplasmatic, no gene assigned.
- Nitrite [cytosol] + Nitrate [periplasm] → Nitrite [periplasm] + Nitrate [cytosol]. nitrate transport in via nitrite antiport, periplasmatic, no gene assigned.
- Nitrate [extracellular space] ⇌ Nitrate [periplasm]. Nitrate diffusion extracellular to periplasm, no gene assigned.
- ATP [cytosol] + H2O [cytosol] + Nitrate [periplasm] → ADP [cytosol] + H+ [cytosol] + Nitrate [cytosol] + phosphate [cytosol]. nitrate transport via ABC system, periplasmatic (EC 3.6.3.26), no gene assigned.
- Nisoldipine (M5) Glucuronide [extracellular space] ⇌ Nisoldipine (M5) Glucuronide [periplasm]. Nisoldipine (M5) Glucuronide diffusion extracellular to periplasm, no gene assigned.
- H+ [periplasm] + Nisoldipine (M5) Glucuronide [periplasm] → H+ [cytosol] + Nisoldipine (M5) Glucuronide [cytosol]. Glucuronate transport in via proton symport Nisoldipine (M5) Glucuronide, periplasmatic, no gene assigned.
- Nisoldipine (M5) [cytosol] → Nisoldipine (M5) [periplasm]. beta-glucuronidase reaction product export Nisoldipine (M5), periplasmatic, no gene assigned.
- Nisoldipine (M5) [extracellular space] ⇌ Nisoldipine (M5) [periplasm]. Nisoldipine (M5) diffusion extracellular to periplasm, no gene assigned.
- Norverapamil Glucuronide [extracellular space] ⇌ Norverapamil Glucuronide [periplasm]. Norverapamil Glucuronide diffusion extracellular to periplasm, no gene assigned.
- H+ [periplasm] + Norverapamil Glucuronide [periplasm] → H+ [cytosol] + Norverapamil Glucuronide [cytosol]. Glucuronate transport in via proton symport Norverapamil Glucuronide, periplasmatic, no gene assigned.
- Norverapamil [extracellular space] ⇌ Norverapamil [periplasm]. Norverapamil diffusion extracellular to periplasm, no gene assigned.
- Nitrazepam, Benzalin, Neozepam [extracellular space] ⇌ Nitrazepam, Benzalin, Neozepam [periplasm]. Nitrazepam, Benzalin, Neozepam diffusion extracellular to periplasm, no gene assigned.
- N-Hydroxylated Phenacetin Glucuronide [extracellular space] ⇌ N-Hydroxylated Phenacetin Glucuronide [periplasm]. N-Hydroxylated Phenacetin Glucuronide diffusion extracellular to periplasm, no gene assigned.
- N-Hydroxylated Phenacetin Glucuronide [periplasm] + H+ [periplasm] → N-Hydroxylated Phenacetin Glucuronide [cytosol] + H+ [cytosol]. Glucuronate transport in via proton symport N-Hydroxylated Phenacetin Glucuronide, periplasmatic, no gene assigned.
- N-Hydroxylated Phenacetin [cytosol] → N-Hydroxylated Phenacetin [periplasm]. beta-glucuronidase reaction product export N-Hydroxylated Phenacetin, periplasmatic, no gene assigned.
- N-Hydroxylated Phenacetin [extracellular space] ⇌ N-Hydroxylated Phenacetin [periplasm]. N-Hydroxylated Phenacetin diffusion extracellular to periplasm, no gene assigned.
- O2 [periplasm] → O2 [cytosol]. O2 transport in via diffusion, periplasmatic, no gene assigned.
- O2 [extracellular space] ⇌ O2 [periplasm]. O2 diffusion extracellular to periplasm, no gene assigned.
- octadecanoate (n-C18:0) [extracellular space] ⇌ octadecanoate (n-C18:0) [periplasm]. octadecanoate (n-C18:0) diffusion extracellular to periplasm, no gene assigned.
- H+ [periplasm] + octadecanoate (n-C18:0) [periplasm] → H+ [cytosol] + octadecanoate (n-C18:0) [cytosol]. Octadecanoate transport via proton symport, periplasmatic, no gene assigned.
- O-Desmethylepigalantamine Glucuronide [extracellular space] ⇌ O-Desmethylepigalantamine Glucuronide [periplasm]. O-Desmethylepigalantamine Glucuronide diffusion extracellular to periplasm, no gene assigned.
- H+ [periplasm] + O-Desmethylepigalantamine Glucuronide [periplasm] → H+ [cytosol] + O-Desmethylepigalantamine Glucuronide [cytosol]. Glucuronate transport in via proton symport O-Desmethylepigalantamine Glucuronide, periplasmatic, no gene assigned.
- O-Desmethylepigalantamine [cytosol] → O-Desmethylepigalantamine [periplasm]. beta-glucuronidase reaction product export O-Desmethylepigalantamine, periplasmatic, no gene assigned.
- O-Desmethylepigalantamine [extracellular space] ⇌ O-Desmethylepigalantamine [periplasm]. O-Desmethylepigalantamine diffusion extracellular to periplasm, no gene assigned.
- O-Desmethylgalantamine Glucuronide [extracellular space] ⇌ O-Desmethylgalantamine Glucuronide [periplasm]. O-Desmethylgalantamine Glucuronide diffusion extracellular to periplasm, no gene assigned.
- H+ [periplasm] + O-Desmethylgalantamine Glucuronide [periplasm] → H+ [cytosol] + O-Desmethylgalantamine Glucuronide [cytosol]. Glucuronate transport in via proton symport O-Desmethylgalantamine Glucuronide, periplasmatic, no gene assigned.
- O-Desmethylgalantamine [cytosol] → O-Desmethylgalantamine [periplasm]. beta-glucuronidase reaction product export O-Desmethylgalantamine, periplasmatic, no gene assigned.
- O-Desmethylgalantamine [extracellular space] ⇌ O-Desmethylgalantamine [periplasm]. O-Desmethylgalantamine diffusion extracellular to periplasm, no gene assigned.
- Etravarine Monohydroxylated Glucuronide (M7) [extracellular space] ⇌ Etravarine Monohydroxylated Glucuronide (M7) [periplasm]. Etravarine Monohydroxylated Glucuronide (M7) diffusion extracellular to periplasm, no gene assigned.
- H+ [periplasm] + Etravarine Monohydroxylated Glucuronide (M7) [periplasm] → H+ [cytosol] + Etravarine Monohydroxylated Glucuronide (M7) [cytosol]. Glucuronate transport in via proton symport Etravarine Monohydroxylated Glucuronide (M7), periplasmatic, no gene assigned.
- Etravarine Monohydroxylated (M1, M2, M3) [cytosol] → Etravarine Monohydroxylated (M1, M2, M3) [periplasm]. beta-glucuronidase reaction product export Etravarine Monohydroxylated (M1  M2  M3), periplasmatic, no gene assigned.
- Etravarine Monohydroxylated (M1, M2, M3) [extracellular space] ⇌ Etravarine Monohydroxylated (M1, M2, M3) [periplasm]. Etravarine Monohydroxylated (M1, M2, M3) diffusion extracellular to periplasm, no gene assigned.
- Phenobarbital O-Glucuronide [extracellular space] ⇌ Phenobarbital O-Glucuronide [periplasm]. Phenobarbital O-Glucuronide diffusion extracellular to periplasm, no gene assigned.
- H+ [periplasm] + Phenobarbital O-Glucuronide [periplasm] → H+ [cytosol] + Phenobarbital O-Glucuronide [cytosol]. Glucuronate transport in via proton symport Phenobarbital O-Glucuronide, periplasmatic, no gene assigned.
- P-Hydroxyphenobarbital [cytosol] → P-Hydroxyphenobarbital [periplasm]. beta-glucuronidase reaction product export P-Hydroxyphenobarbital, periplasmatic, no gene assigned.
- P-Hydroxyphenobarbital [extracellular space] ⇌ P-Hydroxyphenobarbital [periplasm]. P-Hydroxyphenobarbital diffusion extracellular to periplasm, no gene assigned.
- phenylacetate [extracellular space] ⇌ phenylacetate [periplasm]. phenylacetate diffusion extracellular to periplasm, no gene assigned.
- H+ [periplasm] + phenylacetate [periplasm] ⇌ H+ [cytosol] + phenylacetate [cytosol]. phenylacetate transport in via proton symporter, periplasmatic, no gene assigned.
- Lead [extracellular space] ⇌ Lead [periplasm]. Lead diffusion extracellular to periplasm, no gene assigned.
- ATP [cytosol] + H2O [cytosol] + Lead [cytosol] → ADP [cytosol] + H+ [cytosol] + Lead [periplasm] + phosphate [cytosol]. Lead (Pb+2) ABC transporter, periplasmatic, no gene assigned.
- p-Cresol [extracellular space] ⇌ p-Cresol [periplasm]. p-Cresol diffusion extracellular to periplasm, no gene assigned.
- H+ [periplasm] + p-Cresol [periplasm] ⇌ H+ [cytosol] + p-Cresol [cytosol]. p-cresol transport via proton symport, periplasmatic, no gene assigned.
- Protoheme [extracellular space] ⇌ Protoheme [periplasm]. Protoheme diffusion extracellular to periplasm, no gene assigned.
- ATP [cytosol] + H2O [cytosol] + Protoheme [periplasm] → ADP [cytosol] + H+ [cytosol] + Protoheme [cytosol] + phosphate [cytosol]. Heme transport via ABC system, periplasmatic, no gene assigned.
- L-phenylalanine [extracellular space] ⇌ L-phenylalanine [periplasm]. L-phenylalanine diffusion extracellular to periplasm, no gene assigned.
- H+ [periplasm] + L-phenylalanine [periplasm] → H+ [cytosol] + L-phenylalanine [cytosol]. L-phenylalanine transport via proton symport, periplasmatic, no gene assigned.
- L-phenylalanine [periplasm] ⇌ L-phenylalanine [cytosol]. Transport of L-Phenylalanine  via Diffusion, periplasmatic, no gene assigned.
- 3-(3-Hydroxyphenyl)Propionate Glucuronide [extracellular space] ⇌ 3-(3-Hydroxyphenyl)Propionate Glucuronide [periplasm]. 3-(3-Hydroxyphenyl)Propionate Glucuronide diffusion extracellular to periplasm, no gene assigned.
- H+ [periplasm] + 3-(3-Hydroxyphenyl)Propionate Glucuronide [periplasm] → H+ [cytosol] + 3-(3-Hydroxyphenyl)Propionate Glucuronide [cytosol]. Glucuronate transport in via proton symport 3-(3-Hydroxyphenyl)Propionate Glucuronide, periplasmatic, no gene assigned.
- p-hydroxyphenylpropionic acid [cytosol] → p-hydroxyphenylpropionic acid [periplasm]. beta-glucuronidase reaction product export 3-(3-hydroxyphenyl)propionate, periplasmatic, no gene assigned.
- p-hydroxyphenylpropionic acid [extracellular space] ⇌ p-hydroxyphenylpropionic acid [periplasm]. p-hydroxyphenylpropionic acid diffusion extracellular to periplasm, no gene assigned.
- Phenacetin Glucuronide [extracellular space] ⇌ Phenacetin Glucuronide [periplasm]. Phenacetin Glucuronide diffusion extracellular to periplasm, no gene assigned.
- H+ [periplasm] + Phenacetin Glucuronide [periplasm] → H+ [cytosol] + Phenacetin Glucuronide [cytosol]. Glucuronate transport in via proton symport Phenacetin Glucuronide, periplasmatic, no gene assigned.
- Pimelate [extracellular space] ⇌ Pimelate [periplasm]. Pimelate diffusion extracellular to periplasm, no gene assigned.
- Pimelate [periplasm] ⇌ Pimelate [cytosol]. pimelate transport via diffusion, reversible, periplasmatic, no gene assigned.
- ATP [cytosol] + H2O [cytosol] + phosphate [periplasm] → ADP [cytosol] + H+ [cytosol] + 2 phosphate [cytosol]. phosphate transport via ABC system, periplasmatic, no gene assigned.
- H+ [periplasm] + phosphate [periplasm] → H+ [cytosol] + phosphate [cytosol]. PIt6b irreversible, periplasmatic, no gene assigned.
- 3 Sodium [periplasm] + phosphate [periplasm] → 3 Sodium [cytosol] + phosphate [cytosol]. PIt7ir, periplasmatic, no gene assigned.
- phosphate [extracellular space] ⇌ phosphate [periplasm]. hydrogenphosphate diffusion extracellular to periplasm, no gene assigned.
- (R)-Pantothenate [extracellular space] ⇌ (R)-Pantothenate [periplasm]. (R)-Pantothenate diffusion extracellular to periplasm, no gene assigned.
- Sodium [periplasm] + (R)-Pantothenate [periplasm] → Sodium [cytosol] + (R)-Pantothenate [cytosol]. Pantothenate sodium symporter, periplasmatic, no gene assigned.
- H+ [cytosol] + Propionate [cytosol] ⇌ H+ [periplasm] + Propionate [periplasm]. Propionate transport via proton symport reversible, periplasmatic, no gene assigned.
- Propionate [extracellular space] ⇌ Propionate [periplasm]. propionate diffusion extracellular to periplasm, no gene assigned.
- H+ [cytosol] + Diphosphate [cytosol] → H+ [periplasm] + Diphosphate [periplasm]. Diphosphate export via proton symport, periplasmatic, no gene assigned.
- Diphosphate [extracellular space] ⇌ Diphosphate [periplasm]. Diphosphate diffusion extracellular to periplasm, no gene assigned.
- Phenylpropanoate [extracellular space] ⇌ Phenylpropanoate [periplasm]. Phenylpropanoate diffusion extracellular to periplasm, no gene assigned.
- H+ [periplasm] + Phenylpropanoate [periplasm] ⇌ H+ [cytosol] + Phenylpropanoate [cytosol]. 3-phenylpropionate transport via proton symport, reversible, periplasmatic, no gene assigned.
- Probenecid Acyl Beta-D-Glucuronide [extracellular space] ⇌ Probenecid Acyl Beta-D-Glucuronide [periplasm]. Probenecid Acyl Beta-D-Glucuronide diffusion extracellular to periplasm, no gene assigned.
- H+ [periplasm] + Probenecid Acyl Beta-D-Glucuronide [periplasm] → H+ [cytosol] + Probenecid Acyl Beta-D-Glucuronide [cytosol]. Glucuronate transport in via proton symport Probenecid Acyl Beta-D-Glucuronide, periplasmatic, no gene assigned.
- Probenecid [cytosol] → Probenecid [periplasm]. beta-glucuronidase reaction product export Probenecid, periplasmatic, no gene assigned.
- Probenecid [extracellular space] ⇌ Probenecid [periplasm]. Probenecid diffusion extracellular to periplasm, no gene assigned.
- Prontosil Glucuronide [extracellular space] ⇌ Prontosil Glucuronide [periplasm]. Prontosil Glucuronide diffusion extracellular to periplasm, no gene assigned.
- H+ [periplasm] + Prontosil Glucuronide [periplasm] → H+ [cytosol] + Prontosil Glucuronide [cytosol]. Glucuronate transport in via proton symport Prontosil Glucuronide, periplasmatic, no gene assigned.
- Prontosil [cytosol] → Prontosil [periplasm]. beta-glucuronidase reaction product export Prontosil, periplasmatic, no gene assigned.
- Prontosil [extracellular space] ⇌ Prontosil [periplasm]. Prontosil diffusion extracellular to periplasm, no gene assigned.
- Propranolol Glucuronide [extracellular space] ⇌ Propranolol Glucuronide [periplasm]. Propranolol Glucuronide diffusion extracellular to periplasm, no gene assigned.
- H+ [periplasm] + Propranolol Glucuronide [periplasm] → H+ [cytosol] + Propranolol Glucuronide [cytosol]. Glucuronate transport in via proton symport Propranolol Glucuronide, periplasmatic, no gene assigned.
- Propranolol [cytosol] → Propranolol [periplasm]. beta-glucuronidase reaction product export Propranolol, periplasmatic, no gene assigned.
- Propranolol [extracellular space] ⇌ Propranolol [periplasm]. Propranolol diffusion extracellular to periplasm, no gene assigned.
- L-proline [extracellular space] ⇌ L-proline [periplasm]. L-proline diffusion extracellular to periplasm, no gene assigned.
- L-proline [periplasm] ⇌ L-proline [cytosol]. Transport of Proline via Pat4, periplasmatic, no gene assigned.
- ATP [cytosol] + H2O [cytosol] + L-proline [periplasm] → ADP [cytosol] + H+ [cytosol] + phosphate [cytosol] + L-proline [cytosol]. L-proline transport via ABC system, periplasmatic, no gene assigned.
- H+ [periplasm] + L-proline [periplasm] → H+ [cytosol] + L-proline [cytosol]. L proline transport in via proton symport, periplasmatic, no gene assigned.
- Sodium [periplasm] + L-proline [periplasm] → Sodium [cytosol] + L-proline [cytosol]. Na+/Proline-L Symporter, periplasmatic, no gene assigned.
- Paroxetine Mii Glucuronide [extracellular space] ⇌ Paroxetine Mii Glucuronide [periplasm]. Paroxetine Mii Glucuronide diffusion extracellular to periplasm, no gene assigned.
- H+ [periplasm] + Paroxetine Mii Glucuronide [periplasm] → H+ [cytosol] + Paroxetine Mii Glucuronide [cytosol]. Glucuronate transport in via proton symport Paroxetine Mii Glucuronide, periplasmatic, no gene assigned.
- Paroxetine Mii [cytosol] → Paroxetine Mii [periplasm]. beta-glucuronidase reaction product export Paroxetine Mii, periplasmatic, no gene assigned.
- Paroxetine Mii [extracellular space] ⇌ Paroxetine Mii [periplasm]. Paroxetine Mii diffusion extracellular to periplasm, no gene assigned.
- Paroxetine Mi Glucuronide [extracellular space] ⇌ Paroxetine Mi Glucuronide [periplasm]. Paroxetine Mi Glucuronide diffusion extracellular to periplasm, no gene assigned.
- H+ [periplasm] + Paroxetine Mi Glucuronide [periplasm] → H+ [cytosol] + Paroxetine Mi Glucuronide [cytosol]. Glucuronate transport in via proton symport Paroxetine Mi Glucuronide, periplasmatic, no gene assigned.
- Paroxetine Mi [cytosol] → Paroxetine Mi [periplasm]. beta-glucuronidase reaction product export Paroxetine Mi, periplasmatic, no gene assigned.
- Paroxetine Mi [extracellular space] ⇌ Paroxetine Mi [periplasm]. Paroxetine Mi diffusion extracellular to periplasm, no gene assigned.
- pitavastatin-glucuronide [extracellular space] ⇌ pitavastatin-glucuronide [periplasm]. pitavastatin-glucuronide diffusion extracellular to periplasm, no gene assigned.
- H+ [periplasm] + pitavastatin-glucuronide [periplasm] → H+ [cytosol] + pitavastatin-glucuronide [cytosol]. Glucuronate transport in via proton symport pitavastatin-glucuronide, periplasmatic, no gene assigned.
- pitavastatin [cytosol] → pitavastatin [periplasm]. beta-glucuronidase reaction product export pitavastatin, periplasmatic, no gene assigned.
- pitavastatin [extracellular space] ⇌ pitavastatin [periplasm]. pitavastatin diffusion extracellular to periplasm, no gene assigned.
- pravastatin glucuronide [extracellular space] ⇌ pravastatin glucuronide [periplasm]. pravastatin glucuronide diffusion extracellular to periplasm, no gene assigned.
- H+ [periplasm] + pravastatin glucuronide [periplasm] → H+ [cytosol] + pravastatin glucuronide [cytosol]. Glucuronate transport in via proton symport pravastatin glucuronide, periplasmatic, no gene assigned.
- pravastatin [cytosol] → pravastatin [periplasm]. beta-glucuronidase reaction product export pravastatin, periplasmatic, no gene assigned.
- pravastatin [extracellular space] ⇌ pravastatin [periplasm]. pravastatin diffusion extracellular to periplasm, no gene assigned.
- Pyridoxamine [extracellular space] ⇌ Pyridoxamine [periplasm]. Pyridoxamine diffusion extracellular to periplasm, no gene assigned.
- ATP [cytosol] + H2O [cytosol] + Pyridoxamine [periplasm] → ADP [cytosol] + H+ [cytosol] + phosphate [cytosol] + Pyridoxamine [cytosol]. Pyridoxamine transport via ECF transporter, periplasmatic, no gene assigned.
- Pyridoxine [extracellular space] ⇌ Pyridoxine [periplasm]. Pyridoxine diffusion extracellular to periplasm, no gene assigned.
- ATP [cytosol] + H2O [cytosol] + Pyridoxine [periplasm] → ADP [cytosol] + H+ [cytosol] + phosphate [cytosol] + Pyridoxine [cytosol]. Pyridoxine transport via ECF transporter, periplasmatic, no gene assigned.
- Pyridoxal [extracellular space] ⇌ Pyridoxal [periplasm]. Pyridoxal diffusion extracellular to periplasm, no gene assigned.
- ATP [cytosol] + H2O [cytosol] + Pyridoxal [periplasm] → ADP [cytosol] + H+ [cytosol] + phosphate [cytosol] + Pyridoxal [cytosol]. Pyridoxal transport via ECF transporter, periplasmatic, no gene assigned.
- Ubiquinone-8 [extracellular space] ⇌ Ubiquinone-8 [periplasm]. Ubiquinone-8 diffusion extracellular to periplasm, no gene assigned.
- Lactam N-Glucuronide Of R406 [extracellular space] ⇌ Lactam N-Glucuronide Of R406 [periplasm]. Lactam N-Glucuronide Of R406 diffusion extracellular to periplasm, no gene assigned.
- H+ [periplasm] + Lactam N-Glucuronide Of R406 [periplasm] → H+ [cytosol] + Lactam N-Glucuronide Of R406 [cytosol]. Glucuronate transport in via proton symport Lactam N-Glucuronide Of R406, periplasmatic, no gene assigned.
- R406 [cytosol] → R406 [periplasm]. beta-glucuronidase reaction product export R406, periplasmatic, no gene assigned.
- R406 [extracellular space] ⇌ R406 [periplasm]. R406 diffusion extracellular to periplasm, no gene assigned.
- Glucuronide R529 [extracellular space] ⇌ Glucuronide R529 [periplasm]. Glucuronide R529 diffusion extracellular to periplasm, no gene assigned.
- H+ [periplasm] + Glucuronide R529 [periplasm] → H+ [cytosol] + Glucuronide R529 [cytosol]. Glucuronate transport in via proton symport Glucuronide R529, periplasmatic, no gene assigned.
- R529 [cytosol] → R529 [periplasm]. beta-glucuronidase reaction product export R529, periplasmatic, no gene assigned.
- R529 [extracellular space] ⇌ R529 [periplasm]. R529 diffusion extracellular to periplasm, no gene assigned.
- R788 (Fostamatinib) [extracellular space] ⇌ R788 (Fostamatinib) [periplasm]. R788 (Fostamatinib) diffusion extracellular to periplasm, no gene assigned.
- regorafenib-N-ß-glucuronide [extracellular space] ⇌ regorafenib-N-ß-glucuronide [periplasm]. regorafenib-N-?î?Ö-glucuronide diffusion extracellular to periplasm, no gene assigned.
- H+ [periplasm] + regorafenib-N-ß-glucuronide [periplasm] → H+ [cytosol] + regorafenib-N-ß-glucuronide [cytosol]. Glucuronate transport in via proton symport regorafenib-glucuronide, periplasmatic, no gene assigned.
- Regorafenib [cytosol] → Regorafenib [periplasm]. beta-glucuronidase reaction product export regorafenib, periplasmatic, no gene assigned.
- Regorafenib [extracellular space] ⇌ Regorafenib [periplasm]. Regorafenib diffusion extracellular to periplasm, no gene assigned.
- Repaglinide Acyl-Beta-D-Glucuronide [extracellular space] ⇌ Repaglinide Acyl-Beta-D-Glucuronide [periplasm]. Repaglinide Acyl-Beta-D-Glucuronide diffusion extracellular to periplasm, no gene assigned.
- H+ [periplasm] + Repaglinide Acyl-Beta-D-Glucuronide [periplasm] → H+ [cytosol] + Repaglinide Acyl-Beta-D-Glucuronide [cytosol]. Glucuronate transport in via proton symport Repaglinide Acyl-Beta-D-Glucuronide, periplasmatic, no gene assigned.
- Repaglinide [cytosol] → Repaglinide [periplasm]. beta-glucuronidase reaction product export Repaglinide, periplasmatic, no gene assigned.
- Repaglinide [extracellular space] ⇌ Repaglinide [periplasm]. Repaglinide diffusion extracellular to periplasm, no gene assigned.
- Riboflavin [extracellular space] ⇌ Riboflavin [periplasm]. Riboflavin diffusion extracellular to periplasm, no gene assigned.
- H+ [periplasm] + Riboflavin [periplasm] ⇌ H+ [cytosol] + Riboflavin [cytosol]. riboflavin transport in via proton symport reversible, periplasmatic, no gene assigned.
- D-ribose [extracellular space] ⇌ D-ribose [periplasm]. D-ribose diffusion extracellular to periplasm, no gene assigned.
- ATP [cytosol] + H2O [cytosol] + D-ribose [periplasm] → ADP [cytosol] + H+ [cytosol] + phosphate [cytosol] + D-ribose [cytosol]. D-ribose transport via ABC system, periplasmatic (EC 3.6.3.17), no gene assigned.
- ATP [cytosol] + H2O [cytosol] + D-ribose [cytosol] → ADP [cytosol] + H+ [cytosol] + phosphate [cytosol] + D-ribose [periplasm]. D-ribose transport out via ABC system, periplasmatic, no gene assigned.
- L-Rhamnose [extracellular space] ⇌ L-Rhamnose [periplasm]. L-Rhamnose diffusion extracellular to periplasm, no gene assigned.
- H+ [periplasm] + L-Rhamnose [periplasm] ⇌ H+ [cytosol] + L-Rhamnose [cytosol]. L-rhamnose transport via proton symport, periplasmatic, no gene assigned.
- SKF 104557 Carbamyl Glucuronide [extracellular space] ⇌ SKF 104557 Carbamyl Glucuronide [periplasm]. SKF 104557 Carbamyl Glucuronide diffusion extracellular to periplasm, no gene assigned.
- H+ [periplasm] + SKF 104557 Carbamyl Glucuronide [periplasm] → H+ [cytosol] + SKF 104557 Carbamyl Glucuronide [cytosol]. Glucuronate transport in via proton symport SKF 104557 Carbamyl Glucuronide, periplasmatic, no gene assigned.
- SKF 104557 (N-Despropyl Ropinirole) [cytosol] → SKF 104557 (N-Despropyl Ropinirole) [periplasm]. beta-glucuronidase reaction product export SKF 104557  (N-Despropyl Ropinirole), periplasmatic, no gene assigned.
- SKF 104557 (N-Despropyl Ropinirole) [extracellular space] ⇌ SKF 104557 (N-Despropyl Ropinirole) [periplasm]. SKF 104557  (N-Despropyl Ropinirole) diffusion extracellular to periplasm, no gene assigned.
- SKF 96990 Glucuronide [extracellular space] ⇌ SKF 96990 Glucuronide [periplasm]. SKF 96990 Glucuronide diffusion extracellular to periplasm, no gene assigned.
- H+ [periplasm] + SKF 96990 Glucuronide [periplasm] → H+ [cytosol] + SKF 96990 Glucuronide [cytosol]. Glucuronate transport in via proton symport SKF 96990 Glucuronide, periplasmatic, no gene assigned.
- SKF 96990 [cytosol] → SKF 96990 [periplasm]. beta-glucuronidase reaction product export SKF 96990, periplasmatic, no gene assigned.
- SKF 96990 [extracellular space] ⇌ SKF 96990 [periplasm]. SKF 96990 diffusion extracellular to periplasm, no gene assigned.
- SKF 89124 Glucuronide [extracellular space] ⇌ SKF 89124 Glucuronide [periplasm]. SKF 89124 Glucuronide diffusion extracellular to periplasm, no gene assigned.
- H+ [periplasm] + SKF 89124 Glucuronide [periplasm] → H+ [cytosol] + SKF 89124 Glucuronide [cytosol]. Glucuronate transport in via proton symport SKF 89124 Glucuronide, periplasmatic, no gene assigned.
- Hydroxy Ropinirole [cytosol] → Hydroxy Ropinirole [periplasm]. beta-glucuronidase reaction product export Hydroxy Ropinirole, periplasmatic, no gene assigned.
- Hydroxy Ropinirole [extracellular space] ⇌ Hydroxy Ropinirole [periplasm]. Hydroxy Ropinirole diffusion extracellular to periplasm, no gene assigned.
- rosuvastatin-glucuronide [extracellular space] ⇌ rosuvastatin-glucuronide [periplasm]. rosuvastatin-glucuronide diffusion extracellular to periplasm, no gene assigned.
- H+ [periplasm] + rosuvastatin-glucuronide [periplasm] → H+ [cytosol] + rosuvastatin-glucuronide [cytosol]. Glucuronate transport in via proton symport rosuvastatin-glucuronide, periplasmatic, no gene assigned.
- rosuvastatin [cytosol] → rosuvastatin [periplasm]. beta-glucuronidase reaction product export rosuvastatin, periplasmatic, no gene assigned.
- rosuvastatin [extracellular space] ⇌ rosuvastatin [periplasm]. rosuvastatin diffusion extracellular to periplasm, no gene assigned.
- R-6-Hydroxywarfarin Glucuronate [extracellular space] ⇌ R-6-Hydroxywarfarin Glucuronate [periplasm]. R-6-Hydroxywarfarin Glucuronate diffusion extracellular to periplasm, no gene assigned.
- R-6-Hydroxywarfarin Glucuronate [periplasm] + H+ [periplasm] → R-6-Hydroxywarfarin Glucuronate [cytosol] + H+ [cytosol]. Glucuronate transport in via proton symport R-6-Hydroxywarfarin Glucuronate, periplasmatic, no gene assigned.
- R-6-Hydroxywarfarin [cytosol] → R-6-Hydroxywarfarin [periplasm]. beta-glucuronidase reaction product export R-6-Hydroxywarfarin, periplasmatic, no gene assigned.
- R-6-Hydroxywarfarin [extracellular space] ⇌ R-6-Hydroxywarfarin [periplasm]. R-6-Hydroxywarfarin diffusion extracellular to periplasm, no gene assigned.
- R-7-Hydroxy Warfarin Glucuronate [extracellular space] ⇌ R-7-Hydroxy Warfarin Glucuronate [periplasm]. R-7-Hydroxy Warfarin Glucuronate diffusion extracellular to periplasm, no gene assigned.
- R-7-Hydroxy Warfarin Glucuronate [periplasm] + H+ [periplasm] → R-7-Hydroxy Warfarin Glucuronate [cytosol] + H+ [cytosol]. Glucuronate transport in via proton symport R-7-Hydroxy Warfarin Glucuronate, periplasmatic, no gene assigned.
- R-7-Hydroxywarfarin [cytosol] → R-7-Hydroxywarfarin [periplasm]. beta-glucuronidase reaction product export R-7-Hydroxywarfarin, periplasmatic, no gene assigned.
- R-7-Hydroxywarfarin [extracellular space] ⇌ R-7-Hydroxywarfarin [periplasm]. R-7-Hydroxywarfarin diffusion extracellular to periplasm, no gene assigned.
- R-8-Hydroxywarfarin Glucuronate [extracellular space] ⇌ R-8-Hydroxywarfarin Glucuronate [periplasm]. R-8-Hydroxywarfarin Glucuronate diffusion extracellular to periplasm, no gene assigned.
- R-8-Hydroxywarfarin Glucuronate [periplasm] + H+ [periplasm] → R-8-Hydroxywarfarin Glucuronate [cytosol] + H+ [cytosol]. Glucuronate transport in via proton symport R-8-Hydroxywarfarin Glucuronate, periplasmatic, no gene assigned.
- R-8-Hydroxywarfarin [cytosol] → R-8-Hydroxywarfarin [periplasm]. beta-glucuronidase reaction product export R-8-Hydroxywarfarin, periplasmatic, no gene assigned.
- R-8-Hydroxywarfarin [extracellular space] ⇌ R-8-Hydroxywarfarin [periplasm]. R-8-Hydroxywarfarin diffusion extracellular to periplasm, no gene assigned.
- Salicin [extracellular space] ⇌ Salicin [periplasm]. Salicin diffusion extracellular to periplasm, no gene assigned.
- Phosphoenolpyruvate [cytosol] + Salicin [periplasm] → Pyruvate [cytosol] + Salicin 6-phosphate [cytosol]. salicin transport via PEP:Pyr PTS, periplasmatic, no gene assigned.
- D-glucitol [extracellular space] ⇌ D-glucitol [periplasm]. D-glucitol diffusion extracellular to periplasm, no gene assigned.
- Phosphoenolpyruvate [cytosol] + D-glucitol [periplasm] → Pyruvate [cytosol] + D-Sorbitol 6-phosphate [cytosol]. D sorbitol transport via PEPPyr PTS, periplasmatic, no gene assigned.
- Sb-611855 (Intermediate Of M3) [cytosol] → Sb-611855 (Intermediate Of M3) [periplasm]. beta-glucuronidase reaction product export Sb-611855 (Intermediate Of M3), periplasmatic, no gene assigned.
- Sb-611855 (Intermediate Of M3) [extracellular space] ⇌ Sb-611855 (Intermediate Of M3) [periplasm]. Sb-611855 (Intermediate Of M3) diffusion extracellular to periplasm, no gene assigned.
- Sb_Y (Intermediate Of M4) [cytosol] → Sb_Y (Intermediate Of M4) [periplasm]. beta-glucuronidase reaction product export Sb_Y (Intermediate Of M4), periplasmatic, no gene assigned.